AGORA2 Streptococcus mutans TCI 163: Sphingolipid metabolism
Organism: Streptococcus mutans TCI 163
3 reactions and 1 gene.

1. N-Acetyl-D-galactosaminyl-(N-acetylneuraminyl)-D-galactosyl-D-glucosylceramide Hydrolase (AGAGGCERH)
   N-Acetyl-D-galactosaminyl-1,4-beta-N-acetylneuraminyl-2,3-alpha-D- galactosyl-1,4-beta-D-glucosylceramide + H2O <=> N-acetylneuraminate + GA2  (cytosol)
   Genes: K7W_RS0104330

2. (N-Acetylneuraminyl)-D-galactosyl-D-glucosylceramide hydrolase (DGALGCH)
   beta-D-Galactosyl-1,4-beta-D-glucosylceramide + N-acetylneuraminate <=> alpha-N-acetylneuraminosyl-(2->3)-beta-D-galactosyl-(1->4)-beta-D-glucosylceramide(1-) + H2O  (cytosol)
   Genes: K7W_RS0104330

3. Sialidase, Cytosol (Neu2) (NEU21)
   N-acetylneuraminosyl-D-galactosyl-N-acetyl-D-galactosaminyl-(N-acetylneuraminosyl)-D-galactosyl-D-glucosylceramide dianion + H2O => N-acetylneuraminate + ganglioside GM1  (cytosol)
   Genes: K7W_RS0104330